Aromatic Compounds Degradation, Gallic acid Metabolism in Pseudomonas putida KT2440
Subsystem of m9-EX_glcn_e:7.44Context_Model (extrevaro/e-merlin), a genome-scale metabolic model of Pseudomonas putida KT2440. It holds 4 reactions and 4 genes.
The model file names no subsystems; reactions are grouped by the subsystem or pathway that their identifiers have in BiGG, VMH, KEGG or MetaCyc, so a group may be only a fragment of its pathway.

1. Gallic acid dioxygenase (GADOX)
   Gallic acid + O2 -> 2 H+ + 4-oxalomesaconate (keto form)  (cytosol)
   Genes: PP_2518

2. 4 oxalmesaconate isomerase (OMAIS), EC 5.3.3.10
   4-oxalomesaconate (keto form) <-> 4-Carboxy-2-hydroxyhexa-2,4-dienedioate  (cytosol)
   Genes: PP_2513

3. 4 oxalmesaconate hydratase (OMAHY), EC 4.2.1.80
   H2O + 4-Carboxy-2-hydroxyhexa-2,4-dienedioate -> 4-oxalcitromalate  (cytosol)
   Genes: PP_2515

4. 4 oxalcitromalate aldolase (OCAALD), EC 4.1.3.17
   4-oxalcitromalate -> Oxaloacetate + Pyruvate  (cytosol)
   Genes: PP_2514